BiGGr 562_61705: Nitrogen metabolism
Organism: Escherichia coli (genome 562.61705)
14 reactions and 10 genes.
The model file names no subsystems; reactions are grouped by the subsystem or pathway that their identifiers have in BiGG, VMH, KEGG or MetaCyc, so a group may be only a fragment of its pathway.

1. HCO3 equilibration reaction (H2CO3D)
   CO2 + H2O <-> hydron + hydrogencarbonate  (cytosol)
   Genes: FDFLGJJA_00775

2. Cyanate aminohydrolase (CYNTAH), EC 4.2.1.104
   cyanate + 3 hydron + hydrogencarbonate -> 2 CO2 + ammonium  (cytosol)
   Genes: GAP

3. Ureidoglycolate hydrolase (UGLYCH), EC 3.5.1.116, 3.5.3.19
   H2O + 2 hydron + (-)-ureidoglycolate -> CO2 + glyoxylate + 2 ammonium  (cytosol)
   Genes: FDFLGJJA_01226

4. Carbamate kinase (CBMKr), EC 2.7.2.2
   ATP(4-) + CO2 + ammonium <-> ADP(3-) + carbamoyl phosphate(2-) + 2 hydron  (cytosol)
   Genes: FDFLGJJA_01241

5. NADH:flavorubredoxin oxidoreductase (NHFRBO), EC 1.7.1.14
   hydron + NADH(2-) + 2 nitric oxide -> H2O + dinitrogen oxide + NAD(1-)  (cytosol)
   Genes: FDFLGJJA_03480 and FDFLGJJA_03479

6. Allantoate amidinohydrolase (ALLTAMH2)
   allantoate + H2O + 2 hydron -> CO2 + ammonium + (S)-2-ureidoglycine zwitterion  (cytosol)
   Genes: FDFLGJJA_01236

7. ureidoglycine aminohydrolase (UGCIAMH)
   H2O + (S)-2-ureidoglycine zwitterion -> ammonium + (-)-ureidoglycolate  (cytosol)
   Genes: FDFLGJJA_01235

8. allantoinase (ALLTN), EC 3.5.2.5
   1-(5-hydroxy-2-oxo-2,3-dihydroimidazol-4-yl)urea + H2O -> allantoate + hydron  (cytosol)
   Genes: FDFLGJJA_01232

9. nitric oxide dioxygenase (NODOy), EC 1.14.12.17
   NADPH(4-) + 2 nitric oxide + 2 dioxygen -> hydron + NADP(3-) + 2 nitrate  (cytosol)
   Genes: FDFLGJJA_03343

10. nitric oxide dioxygenase (NODOx), EC 1.14.12.17
   NADH(2-) + 2 nitric oxide + 2 dioxygen -> hydron + NAD(1-) + 2 nitrate  (cytosol)
   Genes: FDFLGJJA_03343

11. oxamate transcarbamoylase (OXAMTC), EC 2.1.3.5
   oxalurate + phosphate -> carbamoyl phosphate(2-) + oxamate  (cytosol)

12. 4-(2-Aminoethyl)-1,2-benzenediol:oxygen oxidoreductase(deaminating)(flavin-containing) (42A12BOOXpp), EC 1.4.3.21, 1.4.3.4, 1.4.9.2
   dopaminium(1+) + H2O + dioxygen -> 3,4-dihydroxyphenylacetaldehyde + hydrogen peroxide + ammonium  (periplasm)
   Genes: GAP

13. Tyramine:oxygen oxidoreductase(deaminating)(flavin-containing) (periplasm) (TYROXDApp), EC 1.4.3.21, 1.4.3.22, 1.4.3.4
   H2O + dioxygen + tyraminium -> (4-hydroxyphenyl)acetaldehyde + hydrogen peroxide + ammonium  (periplasm)
   Genes: GAP

14. Phenethylamine oxidase (PEAMNOpp), EC 1.4.3.21, 1.4.3.22, 1.4.3.4
   H2O + dioxygen + 2-phenylethanaminium -> hydrogen peroxide + ammonium + phenylacetaldehyde  (periplasm)
   Genes: GAP